One subsystem of Lactobacillus jensenii IM1 (Tjmoutinho/Lactobacillus), a genome-scale metabolic model of Lactobacillus jensenii IM1: 13 reactions and 2 genes.
The model file names no subsystems; reactions are grouped by the subsystem or pathway that their identifiers have in BiGG, VMH, KEGG or MetaCyc, so a group may be only a fragment of its pathway.

1. (S)-3-Hydroxyhexadecanoyl-CoA:NAD+ oxidoreductase, EC 1.1.1.211, 1.1.1.35
   NAD + (S)-3-Hydroxyhexadecanoyl-CoA <=> NADH + H+ + 3-Oxopalmitoyl-CoA  (cytosol)
   Genes: 1434656_._3_._peg_._1204 or 1434656_._3_._peg_._1204

2. myristoyl-CoA:acetylCoA C-myristoyltransferase, EC 2.3.1.155, 2.3.1.16
   Acetyl-CoA + Myristoyl-CoA <=> CoA + 3-Oxopalmitoyl-CoA  (cytosol)
   Genes: 1434656_._3_._peg_._1081

3. Hexanoyl-CoA:acetyl-CoA C-acyltransferase, EC 2.3.1.16
   Acetyl-CoA + Hexanoyl-CoA <=> CoA + 3-Oxooctanoyl-CoA  (cytosol)
   Genes: 1434656_._3_._peg_._1081

4. (S)-Hydroxyoctanoyl-CoA:NAD+ oxidoreductase, EC 1.1.1.211, 1.1.1.35
   NAD + (S)-Hydroxyoctanoyl-CoA <=> NADH + H+ + 3-Oxooctanoyl-CoA  (cytosol)
   Genes: 1434656_._3_._peg_._1204 or 1434656_._3_._peg_._1204

5. (S)-3-Hydroxytetradecanoyl-CoA:NAD+ oxidoreductase, EC 1.1.1.211, 1.1.1.35
   NAD + (S)-3-Hydroxytetradecanoyl-CoA <=> NADH + H+ + 3-Oxotetradecanoyl-CoA  (cytosol)
   Genes: 1434656_._3_._peg_._1204 or 1434656_._3_._peg_._1204

6. Lauroyl-CoA:acetyl-CoA C-acyltransferase, EC 2.3.1.16
   Acetyl-CoA + Lauroyl-CoA <=> CoA + 3-Oxotetradecanoyl-CoA  (cytosol)
   Genes: 1434656_._3_._peg_._1081

7. (S)-Hydroxydecanoyl-CoA:NAD+ oxidoreductase, EC 1.1.1.211, 1.1.1.35
   NAD + (S)-Hydroxydecanoyl-CoA <=> NADH + H+ + 3-Oxodecanoyl-CoA  (cytosol)
   Genes: 1434656_._3_._peg_._1204 or 1434656_._3_._peg_._1204

8. Octanoyl-CoA:acetyl-CoA C-acyltransferase, EC 2.3.1.16
   Acetyl-CoA + Octanoyl-CoA <=> CoA + 3-Oxodecanoyl-CoA  (cytosol)
   Genes: 1434656_._3_._peg_._1081

9. Decanoyl-CoA:acetyl-CoA C-acyltransferase, EC 2.3.1.16
   Acetyl-CoA + Decanoyl-CoA <=> CoA + 3-Oxododecanoyl-CoA  (cytosol)
   Genes: 1434656_._3_._peg_._1081

10. (S)-3-Hydroxydodecanoyl-CoA:NAD+ oxidoreductase, EC 1.1.1.211, 1.1.1.35
   NAD + (S)-3-Hydroxydodecanoyl-CoA <=> NADH + H+ + 3-Oxododecanoyl-CoA  (cytosol)
   Genes: 1434656_._3_._peg_._1204 or 1434656_._3_._peg_._1204

11. (3S)-3-Hydroxyacyl-CoA:NAD+ oxidoreductase, EC 1.1.1.-, 1.1.1.211, 1.1.1.35
   NAD + (S)-3-Hydroxyacyl-CoA <=> NADH + H+ + 3-Oxoacyl-CoA  (cytosol)
   Genes: 1434656_._3_._peg_._1204

12. (S)-Hydroxyhexanoyl-CoA:NAD+ oxidoreductase, EC 1.1.1.211, 1.1.1.35
   NAD + (S)-Hydroxyhexanoyl-CoA <=> NADH + H+ + 3-Oxohexanoyl-CoA  (cytosol)
   Genes: 1434656_._3_._peg_._1204 or 1434656_._3_._peg_._1204

13. butanoyl-CoA:acetyl-CoA C-butanoyltransferase, EC 2.3.1.16, 2.3.1.9
   Acetyl-CoA + Butyryl-CoA <=> CoA + 3-Oxohexanoyl-CoA  (cytosol)
   Genes: 1434656_._3_._peg_._1081 or 1434656_._3_._peg_._1081

Subsystem: Fatty acid elongation